One subsystem of bg11-EX_photon_e:5.41-13_a_sunrise_30Context_Model (extrevaro/e-merlin), a genome-scale metabolic model of an organism or community that the file does not name: 10 reactions and 9 genes.
The model file names no subsystems; reactions are grouped by the subsystem or pathway that their identifiers have in BiGG, VMH, KEGG or MetaCyc, so a group may be only a fragment of its pathway.

- ATP C10H12N5O13P3 + 2 Amino 4 hydroxy 6 hydroxymethyl 7 8 dihydropteridine C7H9N5O2 => H+ + AMP C10H12N5O7P + 2 Amino 4 hydroxy 6 hydroxymethyl 7 8 dihydropteridine diphosphate C7H8N5O8P2 in the cytosol. 2-amino-4-hydroxy-6-hydroxymethyldihydropteridine diphosphokinase, encoded by SGL_RS02755.
- 2 Amino 4 hydroxy 6 hydroxymethyl 7 8 dihydropteridine diphosphate C7H8N5O8P2 + 4-Aminobenzoate => Diphosphate + Dihydropteroate in the cytosol. Dihydropteroate synthase (EC 2.5.1.15), encoded by SGL_RS05470.
- H+ + 5-Formyltetrahydrofolate <=> H2O + 5,10-Methenyltetrahydrofolate in the cytosol. Aminomethyltransferase (EC 2.1.2.10), encoded by SGL_RS12745.
- H2O + 5,10-Methenyltetrahydrofolate <=> H+ + 10-Formyltetrahydrofolate in the cytosol. Methenyltetrahydrofolate cyclohydrolase (EC 1.5.1.15, 3.5.4.9), encoded by SGL_RS13155.
- H2O + 10-Formyltetrahydrofolate => H+ + 5,6,7,8-Tetrahydrofolate + Formate in the cytosol. Formyltetrahydrofolate deformylase (EC 3.5.1.10), encoded by SGL_RS13830.
- ATP C10H12N5O13P3 + 5,6,7,8-Tetrahydrofolate + Formate => ADP C10H12N5O10P2 + Phosphate + 10-Formyltetrahydrofolate in the cytosol. Formate-tetrahydrofolate ligase (EC 6.3.4.3), no gene assigned.
- NAD+ + 5,6,7,8-Tetrahydrofolate + Glycine => NADH + CO2 + Ammonium + 5,10-Methylenetetrahydrofolate in the cytosol. Glycine Cleavage System (EC 1.4.4.2, 1.8.1.4, 2.1.2.10), encoded by SGL_RS07170 and SGL_RS11955 and SGL_RS12745.
- 2 H+ + NADH + 5,10-Methylenetetrahydrofolate => NAD+ + 5-Methyltetrahydrofolate in the cytosol. 5,10-methylenetetrahydrofolate reductase (NADH) (EC 1.5.1.20), encoded by SGL_RS07805.
- NADP+ + 5,10-Methylenetetrahydrofolate => NADPH + 5,10-Methenyltetrahydrofolate in the cytosol. Methylenetetrahydrofolate dehydrogenase (NADP) (EC 1.5.1.5), encoded by SGL_RS13155.
- H2O + NAD+ + Glycolaldehyde => 2 H+ + NADH + Glycolate C2H3O3 in the cytosol. Glycolaldehyde dehydrogenase (EC 1.2.1.21), encoded by SGL_RS15360.

Subsystem: Folate Metabolism